# Novobiocin biosynthesis - Chryseobacterium sp. JV274
KEGG pathway chrj00401
Organism: Chryseobacterium sp. JV274 (Prokaryotes > Bacteria > Bacteroidota > Chryseobacterium)
Genes are placed on KEGG's reference pathway by orthology. The organism may not use every step.
Class: Metabolism > Biosynthesis of other secondary metabolites

## Reactions
L-Tyrosine <=> 3-(4-Hydroxyphenyl)pyruvate. L-Tyrosine + 2-Oxoglutarate <=> 3-(4-Hydroxyphenyl)pyruvate + L-Glutamate (R00734, EC 2.6.1.1, 2.6.1.9). Catalysed by aspartate aminotransferase: CHRYMOREF3P_0662, CHRYMOREF3P_2056, aatA (CHRYMOREF3P_4915); histidinol-phosphate aminotransferase: hisC (CHRYMOREF3P_0349).
Prephenate => 3-(4-Hydroxyphenyl)pyruvate. Prephenate + NAD+ <=> 3-(4-Hydroxyphenyl)pyruvate + CO2 + NADH + H+ (R01728, EC 1.3.1.12). Catalysed by prephenate dehydrogenase: CHRYMOREF3P_4298.
